Nucleotide salvage pathway in Acinetobacter baumannii NIPH 329
Subsystem of AGORA2 Acinetobacter baumannii NIPH 329, a genome-scale metabolic model of Acinetobacter baumannii NIPH 329, version 2.01. It holds 3 reactions and 2 genes.

1. Guanine Phosphoribosyltransferase, EC 2.4.2.22, 2.4.2.7, 2.4.2.8
   Guanine + 5-Phospho-alpha-D-ribose 1-diphosphate -> GMP + Diphosphate  (cytosol)
   Genes: F919_RS22055

2. Hypoxanthine Phosphoribosyltransferase (Hypoxanthine), EC 2.4.2.8
   Hypoxanthine + 5-Phospho-alpha-D-ribose 1-diphosphate -> IMP + Diphosphate  (cytosol)
   Genes: F919_RS22055

3. uracil phosphoribosyltransferase, EC 2.4.2.9
   5-Phospho-alpha-D-ribose 1-diphosphate + uracil -> Diphosphate + UMP  (cytosol)
   Genes: unknown gene and F919_RS18490

Genes: F919_RS22055, F919_RS18490